Path2Models BMID000000140960: Galactose metabolism
Organism: Streptococcus pneumoniae serotype 19F (strain G54)
33 reactions and 44 genes.
The model assigns no subsystems; reactions are grouped by the KEGG pathway of their KEGG reaction, so a group may be only a fragment of its pathway. Arrows are two-way because the pipeline did not curate directions.

1. alpha-D-Glucose 1-phosphate 1,6-phosphomutase (MNXR34277_i), EC 5.4.2.10, 5.4.2.2, 5.4.2.5, 5.4.2.6, 5.4.2.8
   alpha-D-glucose 6-phosphate(2-) <=> alpha-D-glucose 1-phosphate(2-)  (intracellular)
   Genes: SPG_1421 or MetaCyc_GCA3_1420_MONOMER
   KEGG R00959

2. UTP:alpha-D-glucose-1-phosphate uridylyltransferase (MNXR37123_i), EC 2.7.7.9
   H(+) + diphosphate(3-) + UDP-D-glucose(2-) <=> H(+) + UTP (3-) + alpha-D-glucose 1-phosphate(2-)  (intracellular)
   Genes: SPG_2030 or MetaCyc_GCA3_2028_MONOMER
   KEGG R00289

3. UDP-glucose:alpha-D-galactose-1-phosphate uridylyltransferase (MNXR56013_i), EC 2.7.7.12
   alpha-D-galactose 1-phosphate(2-) + UDP-D-glucose(2-) <=> alpha-D-glucose 1-phosphate(2-) + UDP-alpha-D-galactose  (intracellular)
   Genes: SPG_1737 or MetaCyc_GCA3_1735_MONOMER
   KEGG R00955

4. UDP-glucose 4-epimerase (MNXR55998_i), EC 5.1.3.2
   UDP-D-glucose(2-) <=> UDP-alpha-D-galactose  (intracellular)
   Genes: SPG_0982 or SPG_1531 or SPG_1753 or MetaCyc_GCA3_982_MONOMER or MetaCyc_GCA3_1529_MONOMER
   KEGG R00291

5. UTP:alpha-D-galactose-1-phosphate uridylyltransferase (MNXR55540_i), EC 2.7.7.10
   H(+) + diphosphate(3-) + UDP-alpha-D-galactose <=> H(+) + UTP (3-) + alpha-D-galactose 1-phosphate(2-)  (intracellular)
   Genes: SPG_1737
   KEGG R00502

6. ATP:D-galactose 1-phosphotransferase (MNXR32659_i), EC 2.7.1.6
   H(+) + alpha-D-galactose 1-phosphate(2-) + ADP <=> ATP + D-galactopyranose  (intracellular)
   Genes: SPG_1738
   KEGG R01092

7. R03634 (MNXR35877_i), EC 3.2.1.22
   raffinose + D-galactopyranose <=> stachyose + H2O  (intracellular)
   Genes: SPG_1785 or SPG_2102
   KEGG R03634, R06152

8. Stachyose fructohydrolase (MNXR59507_i), EC 3.2.1.26
   stachyose + H2O <=> beta-D-fructofuranose + manninotriose  (intracellular)
   Genes: SPG_1629 or SPG_1681
   KEGG R03635, R06101

9. R05549 (MNXR59878_i), EC 3.2.1.22
   melibiose + D-galactopyranose <=> manninotriose + H2O  (intracellular)
   Genes: SPG_1785 or SPG_2102
   KEGG R05549, R06096

10. Raffinose fructohydrolase (MNXR55876_i), EC 3.2.1.26
   H2O + raffinose <=> melibiose + beta-D-fructofuranose  (intracellular)
   Genes: SPG_1629 or SPG_1681
   KEGG R02410, R06100

11. melibiose galactohydrolase (MNXR31035_i), EC 3.2.1.20, 3.2.1.22
   melibiose + H2O <=> D-glucopyranose + D-galactopyranose  (intracellular)
   Genes: SPG_1785 or SPG_2102
   KEGG R01101, R06091

12. Raffinose galactohydrolase (MNXR32322_i), EC 3.2.1.22
   H2O + raffinose <=> sucrose + D-galactopyranose  (intracellular)
   Genes: SPG_1785 or SPG_2102
   KEGG R01103, R06070

13. Galactosylglycerol galactohydrolase (MNXR31560_i), EC 3.2.1.22
   H2O + 3-beta-D-galactosyl-sn-glycerol <=> alditol + D-galactopyranose  (intracellular)
   Genes: SPG_1785 or SPG_2102
   KEGG R01104

14. Epimelibiose galactohydrolase (MNXR31168_i), EC 3.2.1.22
   H2O + Epimelibiose <=> D-mannopyranose + D-galactopyranose  (intracellular)
   Genes: SPG_1785 or SPG_2102
   KEGG R01329, R06142

15. Melibiitol galactohydrolase (MNXR55703_i), EC 3.2.1.22
   H2O + 1-O-β-D-glucopyranosyl-D-mannitol <=> D-glucitol + D-galactopyranose  (intracellular)
   Genes: SPG_1785 or SPG_2102
   KEGG R02926

16. 3-O-alpha-D-Galactosyl-1D-myo-inositol galactohydrolase (MNXR31508_i), EC 3.2.1.22
   H2O + alpha-D-galactosyl-(1->3)-1D-myo-inositol <=> myo-inositol + D-galactopyranose  (intracellular)
   Genes: SPG_1785 or SPG_2102
   KEGG R01194, R06093

17. Lactose galactohydrolase (MNXR35625_i), EC 3.2.1.108, 3.2.1.23
   H2O + lactose <=> D-galactopyranose + alpha-D-glucose  (intracellular)
   Genes: SPG_0588
   KEGG R01678, R06098

18. ATP:alpha-D-glucose 6-phosphotransferase (MNXR14890_i), EC 2.7.1.1, 2.7.1.2
   H(+) + alpha-D-glucose 6-phosphate(2-) + ADP <=> ATP + alpha-D-glucose  (intracellular)
   Genes: SPG_0609
   KEGG R01786

19. alpha-D-Glucose 6-phosphate phosphohydrolase (MNXR14892_i), EC 3.1.3.9
   H2O + alpha-D-glucose 6-phosphate(2-) <=> phosphate + alpha-D-glucose  (intracellular)
   Genes: SPG_0609
   KEGG R01788

20. Galactan galactohydrolase (MNXR59222_i), EC 3.2.1.23
   H2O + galactan <=> galactan + D-galactopyranose  (intracellular)
   Genes: SPG_0064 or SPG_0588
   KEGG R01105, R06202

21. UTP:D-Tagatose 6-phosphate 1-phosphotransferase (MNXR59464_i), EC 2.7.1.11
   2 H(+) + D-tagatose 1,6-bisphosphate + UDP <=> UTP (3-) + D-tagatofuranose 6-phosphate(2-)  (intracellular)
   Genes: SPG_0822 or SPG_1086
   KEGG R03238

22. ATP:D-tagatose-6-phosphate 1-phosphotransferase (MNXR4173_i), EC 2.7.1.11, 2.7.1.144, 2.7.1.145, 2.7.1.56
   H(+) + D-tagatose 1,6-bisphosphate + ADP <=> ATP + D-tagatofuranose 6-phosphate(2-)  (intracellular)
   Genes: SPG_1086 or SPG_0822 or MetaCyc_GCA3_1086_MONOMER
   KEGG R03236

23. CTP:D-Tagatose 6-phosphate 1-phosphotransferase (MNXR59463_i), EC 2.7.1.11
   2 H(+) + D-tagatose 1,6-bisphosphate + CDP <=> CTP(3-) + D-tagatofuranose 6-phosphate(2-)  (intracellular)
   Genes: SPG_0822 or SPG_1086
   KEGG R03237

24. ITP:D-Tagatose 6-phosphate 1-phosphotransferase (MNXR59465_i), EC 2.7.1.11
   2 H(+) + D-tagatose 1,6-bisphosphate + IDP <=> ITP(3-) + D-tagatofuranose 6-phosphate(2-)  (intracellular)
   Genes: SPG_0822 or SPG_1086
   KEGG R03239

25. D-Galactose 6-phosphate ketol-isomerase (MNXR55526_i), EC 5.3.1.26
   D-tagatofuranose 6-phosphate(2-) <=> D-galactose 6-phosphate  (intracellular)
   Genes: SPG_1088 or MetaCyc_GCA3_1087_MONOMER or MetaCyc_GCA3_1088_MONOMER
   KEGG R03240

26. Lactose 6-phosphate 6-phosphogalactohydrolase (MNXR59466_i), EC 3.2.1.85
   H2O + lactose 6-phosphate <=> beta-D-glucose + D-galactose 6-phosphate  (intracellular)
   Genes: SPG_0433 or SPG_1081 or MetaCyc_GCA3_433_MONOMER or MetaCyc_GCA3_1081_MONOMER
   KEGG R03256, R06110

27. UDP-D-galactopyranose furanomutase (MNXR55999_i), EC 5.4.99.9
   UDP-alpha-D-galactose <=> UDP-alpha-D-galactofuranose  (intracellular)
   KEGG R00505

28. Protein-N(pai)-phosphohistidine:sugar N(pai)-phosphotransferase (MNXR16200_i), EC 2.7.1.69
   2 H(+) + galactitol 1-phosphate + Protein histidine <=> galactitol + Protein N(pi)-phospho-L-histidine  (intracellular)
   Genes: SPG_0585 or SPG_0586 or SPG_0587 or SPG_1092
   KEGG R05570

29. Protein-N(pai)-phosphohistidine:sugar N(pai)-phosphotransferase (MNXR15663_i), EC 2.7.1.69
   2 H(+) + lactose 6-phosphate + Protein histidine <=> lactose + Protein N(pi)-phospho-L-histidine  (intracellular)
   Genes: SPG_0432 or SPG_0434 or SPG_1082 or SPG_1083
   KEGG R04393, R06237

30. Protein-N(pai)-phosphohistidine:N-Acetyl-D-galactosamine N(pai)-phosphotransferase (MNXR60756_i), EC 2.7.1.69
   2 H(+) + Protein histidine + N-acetyl-D-galactosamine 6-phosphate <=> N-acetyl-D-galactosamine + Protein N(pi)-phospho-L-histidine  (intracellular)
   Genes: SPG_0291 or SPG_0293 or SPG_0294 or SPG_0295
   KEGG R08366

31. Protein-N(pai)-phosphohistidine:D-Galactosamine N(pai)-phosphotransferase (MNXR60757_i), EC 2.7.1.69
   2 H(+) + D-galactosamine 6-phosphate + Protein histidine <=> Protein N(pi)-phospho-L-histidine + D-Chondrosamine  (intracellular)
   Genes: SPG_0291
   KEGG R08367

32. D-tagatose 1,6-bisphosphate D-glyceraldehyde-3-phosphate-lyase (glycerone-phosphate-forming) (MNXR5031_i), EC 4.1.2.40
   D-tagatose 1,6-bisphosphate <=> D-glyceraldehyde 3-phosphate + glycerone phosphate  (intracellular)
   Genes: SPG_1085 or MetaCyc_GCA3_1085_MONOMER
   KEGG R01069

33. N-acetyl-D-galactosamine 6-phosphate amidohydrolase (MNXR59797_i), EC 3.5.1.25
   H2O + N-acetyl-D-galactosamine 6-phosphate <=> acetate + D-galactosamine 6-phosphate  (intracellular)
   Genes: MetaCyc_GCA3_1969_MONOMER
   KEGG R05168